One subsystem of Pediococcus pentosaceus ATCC 25745 (saranicolesousa/Project), a genome-scale metabolic model of Pediococcus pentosaceus ATCC 25745: 7 reactions and 4 genes.
The model file names no subsystems; reactions are grouped by the subsystem or pathway that their identifiers have in BiGG, VMH, KEGG or MetaCyc, so a group may be only a fragment of its pathway.

1. 3-aminobutyryl-CoA ammonia-lyase, EC 4.3.1.14
   proton + L-3-Aminobutyryl-CoA → Ammonium + crotonoyl-CoA(4-)  (cytoplasm)
   Genes: g.647.peg.743

2. Lysine biosynthesis AAA pathway 2/AcetylCoA to Lysine
   Nicotinamide adenine dinucleotide phosphate - reduced + N2-Acetyl-L-aminoadipyl-delta-phosphate → hydrogenphosphate + Nicotinamide adenine dinucleotide phosphate + N2-Acetyl-L-aminoadipate semialdehyde  (cytoplasm)
   Genes: g.647.peg.320

3. N-acetyl-L,L-diaminopimelate deacetylase irreversible
   Water + N6-Acetyl-LL-2,6-diaminoheptanedioate → LL-2,6-Diaminoheptanedioate + acetate  (cytoplasm)
   Genes: g.647.peg.837

4. Dihydrodipicolinate reductase (NADPH), reversible, EC 1.3.1.26
   proton + Nicotinamide adenine dinucleotide phosphate - reduced + 2,3-Dihydrodipicolinate ⇌ 2,3,4,5-Tetrahydrodipicolinate + Nicotinamide adenine dinucleotide phosphate  (cytoplasm)

5. L,L-diaminopimelate aminotransferase (irreversible)
   proton + Water + 2,3,4,5-Tetrahydrodipicolinate + L-glutamate(1-) → LL-2,6-Diaminoheptanedioate + 2-Oxoglutarate  (cytoplasm)

6. Acetyl-L,L-diaminopimelate aminotransferase, EC 2.6.1.-
   2-Oxoglutarate + N6-Acetyl-LL-2,6-diaminoheptanedioate ⇌ L-glutamate(1-) + N Acetyl L 2 amino 6 oxopimelate  (cytoplasm)
   Genes: g.647.peg.206

7. L-2-Amino-6-oxopimelate conversion to 2,3,4,5-Tetrahydrodipicolinate (spontaneous)
   L-2-Amino-6-oxopimelate → proton + Water + 2,3,4,5-Tetrahydrodipicolinate  (cytoplasm)
   Genes: unknown gene

Genes: g.647.peg.743, g.647.peg.320, g.647.peg.206, g.647.peg.837

Subsystem: Lysine metabolism